Cardiolipin Biosynthesis CL(10:0/10:0/11:0/16:0) (SMP0596656)

Organism: Rattus norvegicus
Category: Metabolite Pathway / Metabolic
Propagated by homology from SMP0175313

Summary
Cardiolipin (CL) is an important component of the inner mitochondrial membrane where it constitutes about 20% of the total lipid composition. It is essential for the optimal function of numerous enzymes that are involved in mitochondrial energy metabolism (Wikipedia). Cardiolipin biosynthesis occurs mainly in the mitochondria, but there also exists an alternative synthesis route for CDP-diacylglycerol that takes place in the endoplasmic reticulum. This second route may supplement this pathway. All membrane-localized enzymes are coloured dark green in the image. First, dihydroxyacetone phosphate (or glycerone phosphate) from glycolysis is used by the cytosolic enzyme glycerol-3-phosphate dehydrogenase [NAD(+)] to synthesize sn-glycerol 3-phosphate. Second, the mitochondrial outer membrane enzyme glycerol-3-phosphate acyltransferase esterifies an acyl-group to the sn-1 position of sn-glycerol 3-phosphate to form 1-acyl-sn-glycerol 3-phosphate (lysophosphatidic acid or LPA). Third, the enzyme 1-acyl-sn-glycerol-3-phosphate acyltransferase converts LPA into phosphatidic acid (PA or 1,2-diacyl-sn-glycerol 3-phosphate) by esterifying an acyl-group to the sn-2 position of the glycerol backbone. PA is then transferred to the inner mitochondrial membrane to continue cardiolipin synthesis. Fourth, magnesium-dependent phosphatidate cytidylyltransferase catalyzes the conversion of PA into CDP-diacylglycerol. Fifth, CDP-diacylglycerol--glycerol-3-phosphate 3-phosphatidyltransferase synthesizes phosphatidylglycerophosphate (PGP). Sixth, phosphatidylglycerophosphatase and protein-tyrosine phosphatase dephosphorylates PGP to form phosphatidylglycerol (PG). Last, cardiolipin synthase catalyzes the synthesis of cardiolipin by transferring a phosphatidyl group from a second CDP-diacylglycerol to PG. It requires a divalent metal cation cofactor.

References
PMID 15057822, PMID 22673903, PMID 15489334, PMID 15632090